Generic genome-scale metabolic model of Homo sapiens (QuantitativeBiology/ai-hackathon-humangem): Transport reactions (part 15 of 22)
Organism: Homo sapiens
4018 reactions and 538 genes.

2429. transport of creatine-phosphate (cytosol to mitochondria)
   creatine-phosphate [mitochondria] => creatine-phosphate [cytosol]

2430. Transport of Creatine Phosphate, Extracellular (Assumed Diffusion)
   creatine-phosphate [cytosol] <=> creatine-phosphate [extracellular]

2431. transport of dAMP (cytosol to lysosome)
   dAMP [cytosol] <=> dAMP [lysosome]

2432. transport of lactaldehyde (cytosol to mitochondria)
   lactaldehyde [cytosol] <=> lactaldehyde [mitochondria]

2433. transport of (R)-S-lactoylglutathione (cytosol to mitochondria)
   (R)-S-lactoylglutathione [cytosol] <=> (R)-S-lactoylglutathione [mitochondria]

2434. transport of 1-alkyl-2-lysoglycerol-3-phosphocholine (cytosol to extracellular)
   1-alkyl-2-lysoglycerol-3-phosphocholine [cytosol] <=> 1-alkyl-2-lysoglycerol-3-phosphocholine [extracellular]

2435. transport of tyramine-O-sulfate (cytosol to extracellular)
   tyramine-O-sulfate [cytosol] => tyramine-O-sulfate [extracellular]

2436. transport of indole-3-acetaldehyde (cytosol to mitochondria)
   indole-3-acetaldehyde [cytosol] <=> indole-3-acetaldehyde [mitochondria]

2437. transport of maltodecaose (cytosol to extracellular)
   maltodecaose [cytosol] <=> maltodecaose [extracellular]

2438. transport of maltose (cytosol to extracellular)
   maltose [cytosol] <=> maltose [extracellular]

2439. transport of maltose (cytosol to lysosome)
   maltose [cytosol] <=> maltose [lysosome]

2440. transport of maltotriose (cytosol to lysosome)
   maltotriose [cytosol] <=> maltotriose [lysosome]

2441. transport of androsterone (cytosol to extracellular)
   androsterone [cytosol] <=> androsterone [extracellular]

2442. transport of androsterone (cytosol to endoplasmic reticulum)
   androsterone [cytosol] <=> androsterone [endoplasmic reticulum]

2443. transport of limonene (cytosol to extracellular)
   limonene [cytosol] <=> limonene [extracellular]

2444. transport of (-)-trans-carveol (cytosol to extracellular)
   (-)-trans-carveol [cytosol] <=> (-)-trans-carveol [extracellular]

2445. transport of perillyl alcohol (cytosol to extracellular)
   perillyl alcohol [cytosol] <=> perillyl alcohol [extracellular]

2446. transport of (+)-alpha-pinene (cytosol to extracellular)
   (+)-alpha-pinene [cytosol] <=> (+)-alpha-pinene [extracellular]

2447. transport of alpha-pinene-oxide (cytosol to extracellular)
   alpha-pinene-oxide [cytosol] <=> alpha-pinene-oxide [extracellular]

2448. transport of aquacob(III)alamin (cytosol to extracellular)
   aquacob(III)alamin [extracellular] => aquacob(III)alamin [cytosol]

2449. transport of cob(II)alamin (cytosol to mitochondria)
   cob(II)alamin [cytosol] => cob(II)alamin [mitochondria]
   Genes: MMAA

2450. transport of N-acetyl-L-aspartate (cytosol to mitochondria)
   N-acetyl-L-aspartate [mitochondria] => N-acetyl-L-aspartate [cytosol]

2451. Transport of N-Acetyl-L-Aspartate
   3 Na+ [cytosol] + N-acetyl-L-aspartate [cytosol] <=> 3 Na+ [extracellular] + N-acetyl-L-aspartate [extracellular]
   Evidence: PMID 15836629

2452. transport of cytosine (cytosol to extracellular)
   cytosine [cytosol] <=> cytosine [extracellular]
   Genes: SLC29A2

2453. transport of se-adenosylselenomethionine (cytosol to nucleus)
   se-adenosylselenomethionine [cytosol] <=> se-adenosylselenomethionine [nucleus]

2454. transport of se-adenosyl-L-selenohomocysteine (cytosol to nucleus)
   se-adenosyl-L-selenohomocysteine [cytosol] <=> se-adenosyl-L-selenohomocysteine [nucleus]

2455. transport of carbamoyl-phosphate (cytosol to endoplasmic reticulum)
   carbamoyl-phosphate [cytosol] + Pi [cytosol] + PPi [cytosol] <=> carbamoyl-phosphate [endoplasmic reticulum] + Pi [endoplasmic reticulum] + PPi [endoplasmic reticulum]

2456. transport of calcitroic acid (cytosol to mitochondria)
   calcitroic acid [mitochondria] => calcitroic acid [cytosol]

2457. transport of calcitroic acid (cytosol to extracellular)
   calcitroic acid [cytosol] => calcitroic acid [extracellular]

2458. transport of CO2 (cytosol to Golgi apparatus)
   CO2 [cytosol] <=> CO2 [Golgi apparatus]

2459. transport of cortisol (cytosol to extracellular)
   cortisol [cytosol] <=> cortisol [extracellular]

2460. transport of corticosterone (cytosol to extracellular)
   corticosterone [cytosol] <=> corticosterone [extracellular]

2461. transport of corticosterone (cytosol to mitochondria)
   corticosterone [cytosol] <=> corticosterone [mitochondria]

2462. transport of corticosterone (cytosol to endoplasmic reticulum)
   corticosterone [cytosol] <=> corticosterone [endoplasmic reticulum]

2463. transport of 3-mercaptolactate-cysteine-disulfide (cytosol to extracellular)
   3-mercaptolactate-cysteine-disulfide [cytosol] => 3-mercaptolactate-cysteine-disulfide [extracellular]

2464. transport of beta-carotene (cytosol to extracellular)
   beta-carotene [cytosol] <=> beta-carotene [extracellular]

2465. transport of retinoyl-glucuronide (cytosol to endoplasmic reticulum)
   retinoyl-glucuronide [endoplasmic reticulum] => retinoyl-glucuronide [cytosol]

2466. transport of retinoyl-glucuronide (cytosol to extracellular)
   retinoyl-glucuronide [cytosol] => retinoyl-glucuronide [extracellular]

2467. transport of 13-cis-retinoate (cytosol to endoplasmic reticulum)
   13-cis-retinoate [cytosol] => 13-cis-retinoate [endoplasmic reticulum]

2468. transport of 13-cis-retinoyl-glucuronide (cytosol to endoplasmic reticulum)
   13-cis-retinoyl-glucuronide [endoplasmic reticulum] => 13-cis-retinoyl-glucuronide [cytosol]

2469. transport of 13-cis-retinoyl-glucuronide (cytosol to extracellular)
   13-cis-retinoyl-glucuronide [cytosol] => 13-cis-retinoyl-glucuronide [extracellular]

2470. transport of dopamine-3-O-sulfate (cytosol to extracellular)
   dopamine-3-O-sulfate [cytosol] => dopamine-3-O-sulfate [extracellular]

2471. transport of sarcosine (cytosol to mitochondria)
   sarcosine [cytosol] <=> sarcosine [mitochondria]

2472. transport of selenate (cytosol to extracellular)
   3 Na+ [extracellular] + selenate [extracellular] => 3 Na+ [cytosol] + selenate [cytosol]
   Genes: SLC13A1

2473. transport of methanol (cytosol to lysosome)
   methanol [cytosol] <=> methanol [lysosome]

2474. transport of ethanol (cytosol to peroxisome)
   ethanol [cytosol] <=> ethanol [peroxisome]

2475. transport of D-tagatose (cytosol to extracellular)
   D-tagatose [extracellular] => D-tagatose [cytosol]
   Evidence: PMID 33715524

2476. transport of galactose (cytosol to lysosome)
   galactose [lysosome] => galactose [cytosol]

2477. transport of galactose (cytosol to extracellular)
   galactose [cytosol] <=> galactose [extracellular]
   Genes: SLC2A3 or SLC2A1 or SLC2A2 or SLC2A10
   Evidence: PMID 11780753, 11882499, 12750891, 16669350, 1701966, 3399500

2478. transport of galactose (cytosol to extracellular)
   galactose [extracellular] + Na+ [extracellular] => galactose [cytosol] + Na+ [cytosol]

2479. D-Galactose Transport via Proton Symport, EC 2.4.1.92
   galactose [extracellular] + 2 H+ [extracellular] <=> galactose [cytosol] + 2 H+ [cytosol]
   Evidence: PMID 11024018, 11034615, 12748858, 2490366, 8063771

2480. transport of galactose (cytosol to extracellular)
   galactose [extracellular] + 2 Na+ [extracellular] => galactose [cytosol] + 2 Na+ [cytosol]
   Genes: SLC5A1

2481. transport of GSH (cytosol to mitochondria)
   GSH [cytosol] => GSH [mitochondria]
   Genes: SLC25A39 or SLC25A40
   Evidence: PMID 25637873, 34707288, 35513392

2482. transport of hydroxypyruvate (cytosol to mitochondria)
   hydroxypyruvate [cytosol] <=> hydroxypyruvate [mitochondria]

2483. transport of imidazole-4-acetaldehyde (cytosol to mitochondria)
   imidazole-4-acetaldehyde [cytosol] <=> imidazole-4-acetaldehyde [mitochondria]

2484. transport of nicotinamide D-ribonucleotide (cytosol to nucleus)
   nicotinamide D-ribonucleotide [cytosol] <=> nicotinamide D-ribonucleotide [nucleus]

2485. transport of PAP (cytosol to Golgi apparatus)
   PAP [Golgi apparatus] => PAP [cytosol]

2486. transport of phenylacetylglutamine (cytosol to extracellular)
   phenylacetylglutamine [cytosol] <=> phenylacetylglutamine [extracellular]

2487. transport of PI pool (cytosol to nucleus)
   PI pool [cytosol] <=> PI pool [nucleus]
   Evidence: PMID 29937227, 32530796
   Note: Lipid with no transporter: the outer nuclear membrane is continuous with the ER and joins the inner nuclear membrane at the nuclear pores, so the lipid reaches the nuclear envelope and inner nuclear membrane by lateral diffusion in this continuous membrane (PMID:29937227, PMID:32530796).

2488. transport of Pi (cytosol to Golgi apparatus)
   Pi [Golgi apparatus] => Pi [cytosol]

2489. transport of phosphatidylinositol-4,5-bisphosphate (cytosol to nucleus)
   phosphatidylinositol-4,5-bisphosphate [cytosol] <=> phosphatidylinositol-4,5-bisphosphate [nucleus]
   Evidence: PMID 29937227, 32530796
   Note: Lipid with no transporter: the outer nuclear membrane is continuous with the ER and joins the inner nuclear membrane at the nuclear pores, so the lipid reaches the nuclear envelope and inner nuclear membrane by lateral diffusion in this continuous membrane (PMID:29937227, PMID:32530796).

2490. transport of 1-phosphatidyl-1D-myo-inositol-4-phosphate (cytosol to nucleus)
   1-phosphatidyl-1D-myo-inositol-4-phosphate [cytosol] <=> 1-phosphatidyl-1D-myo-inositol-4-phosphate [nucleus]
   Evidence: PMID 29937227, 32530796
   Note: Lipid with no transporter: the outer nuclear membrane is continuous with the ER and joins the inner nuclear membrane at the nuclear pores, so the lipid reaches the nuclear envelope and inner nuclear membrane by lateral diffusion in this continuous membrane (PMID:29937227, PMID:32530796).

2491. transport of 1D-myo-inositol-1,3,4,5,6-pentakisphosphate (cytosol to nucleus)
   1D-myo-inositol-1,3,4,5,6-pentakisphosphate [cytosol] <=> 1D-myo-inositol-1,3,4,5,6-pentakisphosphate [nucleus]

2492. transport of 1D-myo-inositol-1,3,4,6-tetrakisphosphate (cytosol to nucleus)
   1D-myo-inositol-1,3,4,6-tetrakisphosphate [cytosol] <=> 1D-myo-inositol-1,3,4,6-tetrakisphosphate [nucleus]

2493. transport of 1D-myo-inositol-1,4-bisphosphate (cytosol to nucleus)
   1D-myo-inositol-1,4-bisphosphate [cytosol] <=> 1D-myo-inositol-1,4-bisphosphate [nucleus]

2494. transport of myo-inositol-hexakisphosphate (cytosol to nucleus)
   myo-inositol-hexakisphosphate [cytosol] <=> myo-inositol-hexakisphosphate [nucleus]

2495. transport of 1D-myo-inositol-bisdiphosphate... (cytosol to nucleus)
   1D-myo-inositol-bisdiphosphate-tetrakisphosphate [cytosol] <=> 1D-myo-inositol-bisdiphosphate-tetrakisphosphate [nucleus]

2496. transport of triphosphate (cytosol to nucleus)
   triphosphate [cytosol] <=> triphosphate [nucleus]

2497. transport of dehydroascorbic acid (cytosol to extracellular)
   dehydroascorbic acid [cytosol] <=> dehydroascorbic acid [extracellular]
   Genes: SLC2A3 or SLC2A1 or SLC2A4

2498. transport of thiocyanate (cytosol to mitochondria)
   thiocyanate [mitochondria] => thiocyanate [cytosol]

2499. transport of thiocyanate (cytosol to extracellular)
   thiocyanate [cytosol] <=> thiocyanate [extracellular]

2500. transport of 3,5,3-triiodothyronine-4-sulfate (cytosol to extracellular)
   3,5,3-triiodothyronine-4-sulfate [cytosol] => 3,5,3-triiodothyronine-4-sulfate [extracellular]

2501. transport of testosterone glucuronide (cytosol to extracellular)
   ATP [cytosol] + H2O [cytosol] + testosterone glucuronide [cytosol] => ADP [cytosol] + H+ [cytosol] + Pi [cytosol] + testosterone glucuronide [extracellular]
   Genes: ABCC1

2502. transport of testosterone glucuronide (cytosol to endoplasmic reticulum)
   testosterone glucuronide [cytosol] <=> testosterone glucuronide [endoplasmic reticulum]

2503. transport of testosterone (cytosol to extracellular)
   testosterone [cytosol] <=> testosterone [extracellular]

2504. transport of thiosulfate (cytosol to extracellular)
   3 Na+ [extracellular] + thiosulfate [extracellular] => 3 Na+ [cytosol] + thiosulfate [cytosol]
   Genes: SLC13A1

2505. transport of thromboxane A2 (cytosol to extracellular)
   thromboxane A2 [cytosol] <=> thromboxane A2 [extracellular]

2506. transport of thromboxane A2 (cytosol to endoplasmic reticulum)
   thromboxane A2 [cytosol] <=> thromboxane A2 [endoplasmic reticulum]

2507. transport of UDP-galactose (cytosol to Golgi apparatus)
   UDP-galactose [cytosol] => UDP-galactose [Golgi apparatus]

2508. transport of UDP (cytosol to lysosome)
   UDP [cytosol] <=> UDP [lysosome]

2509. transport of urate (cytosol to peroxisome)
   urate [peroxisome] => urate [cytosol]
   Genes: PXMP2
   Evidence: PMID 19352492
   Note: PXMP2 forms a non-selective pore in the peroxisomal membrane; Pxmp2-/- mice keep part of this permeability (PMID:19352492)

2510. transport of 12-hydroxydodecanoic acid (cytosol to extracellular)
   12-hydroxydodecanoic acid [cytosol] <=> 12-hydroxydodecanoic acid [extracellular]

2511. transport of 14-hydroxytetradecanoic acid (cytosol to extracellular)
   14-hydroxytetradecanoic acid [cytosol] <=> 14-hydroxytetradecanoic acid [extracellular]

2512. transport of 16-hydroxyhexadecanoic acid (cytosol to extracellular)
   16-hydroxyhexadecanoic acid [cytosol] <=> 16-hydroxyhexadecanoic acid [extracellular]

2513. transport of 19-hydroxytestosterone (cytosol to extracellular)
   19-hydroxytestosterone [cytosol] <=> 19-hydroxytestosterone [extracellular]

2514. transport of aflatoxin B1-exo-8,9-epoxide (cytosol to extracellular)
   aflatoxin B1-exo-8,9-epoxide [cytosol] <=> aflatoxin B1-exo-8,9-epoxide [extracellular]

2515. transport of estradiol-17beta (cytosol to extracellular)
   estradiol-17beta [cytosol] <=> estradiol-17beta [extracellular]

2516. transport of IV3NeuAc,III3Fuc-nLc4Cer (cytosol to extracellular)
   IV3NeuAc,III3Fuc-nLc4Cer [cytosol] <=> IV3NeuAc,III3Fuc-nLc4Cer [extracellular]

2517. transport of IV3NeuAc,III3Fuc-nLc4Cer (cytosol to Golgi apparatus)
   IV3NeuAc,III3Fuc-nLc4Cer [cytosol] <=> IV3NeuAc,III3Fuc-nLc4Cer [Golgi apparatus]

2518. transport of 6-deoxy-L-galactose (cytosol to lysosome)
   6-deoxy-L-galactose [lysosome] => 6-deoxy-L-galactose [cytosol]

2519. transport of globoside (cytosol to extracellular)
   globoside [cytosol] <=> globoside [extracellular]

2520. transport of GD1beta (cytosol to Golgi apparatus)
   GD1beta [cytosol] <=> GD1beta [Golgi apparatus]

2521. transport of GD1beta (cytosol to extracellular)
   GD1beta [cytosol] <=> GD1beta [extracellular]

2522. transport of GD1c (cytosol to Golgi apparatus)
   GD1c [cytosol] <=> GD1c [Golgi apparatus]

2523. transport of GD1c (cytosol to extracellular)
   GD1c [cytosol] <=> GD1c [extracellular]

2524. transport of glucose (cytosol to lysosome)
   glucose [lysosome] => glucose [cytosol]

2525. Transport of D-Glucose via Proton Symport, EC 3.2.1.50
   glucose [extracellular] + 2 H+ [extracellular] <=> glucose [cytosol] + 2 H+ [cytosol]
   Genes: SLC5A1
   Evidence: PMID 11024018, 11034615, 12748858, 2490366, 8063771

2526. transport of glucose (cytosol to endoplasmic reticulum)
   glucose [cytosol] <=> glucose [endoplasmic reticulum]
   Genes: SLC2A1
   Evidence: PMID 11780753, 11780754, 11882499, 16314530, 16669350, 9770484

2527. Glucose Transport via Membrane Vesicle, EC 3.2.1.31
   glucose [endoplasmic reticulum] => glucose [extracellular]
   Evidence: PMID 11882499

2528. transport of glucose (cytosol to extracellular)
   glucose [cytosol] <=> glucose [extracellular]
   Genes: SLC2A3 or SLC2A9 or SLC2A1 or SLC2A11 or SLC2A8 or SLC2A5 or SLC2A12 or SLC2A6 or SLC2A2 or SLC2A14 or SLC2A4 or SLC2A7 or SLC2A10
   Evidence: PMID 11780753, 11780754, 11882499, 16314530, 16669350, 9770484

2529. transport of glucose (cytosol to extracellular)
   glucose [extracellular] + Na+ [extracellular] => glucose [cytosol] + Na+ [cytosol]
   Genes: SLC5A9 or SLC5A2 or SLC5A10 or SLC5A11
   Evidence: PMID 12748858

2530. transport of glucose (cytosol to Golgi apparatus)
   glucose [cytosol] <=> glucose [Golgi apparatus]
   Genes: SLC2A1

2531. transport of glucose (cytosol to extracellular)
   glucose [extracellular] + 2 Na+ [extracellular] => glucose [cytosol] + 2 Na+ [cytosol]
   Genes: SLC5A1

2532. transport of betaine (cytosol to extracellular)
   betaine [extracellular] + 2 Na+ [extracellular] => betaine [cytosol] + 2 Na+ [cytosol]
   Genes: SLC6A12

2533. H+/K+-exchanging ATPase, EC 7.2.2.19
   ATP [cytosol] + H2O [cytosol] + K+ [extracellular] => ADP [cytosol] + H+ [extracellular] + K+ [cytosol] + Pi [cytosol]
   Genes: (ATP4A and ATP4B) or (ATP12A and ATP4B)
   Evidence: PMID 11341842, 2160952

2534. transport of glycerate (cytosol to extracellular)
   glycerate [cytosol] => glycerate [extracellular]

2535. transport of GP1calpha (cytosol to Golgi apparatus)
   GP1calpha [cytosol] <=> GP1calpha [Golgi apparatus]

2536. transport of GP1calpha (cytosol to extracellular)
   GP1calpha [cytosol] <=> GP1calpha [extracellular]

2537. transport of GP1c (cytosol to Golgi apparatus)
   GP1c [cytosol] <=> GP1c [Golgi apparatus]

2538. transport of GP1c (cytosol to extracellular)
   GP1c [cytosol] <=> GP1c [extracellular]

2539. transport of GQ1balpha (cytosol to extracellular)
   GQ1balpha [cytosol] <=> GQ1balpha [extracellular]

2540. transport of GQ1balpha (cytosol to Golgi apparatus)
   GQ1balpha [cytosol] <=> GQ1balpha [Golgi apparatus]

2541. transport of GQ1b (cytosol to extracellular)
   GQ1b [cytosol] <=> GQ1b [extracellular]

2542. transport of GQ1b (cytosol to Golgi apparatus)
   GQ1b [cytosol] <=> GQ1b [Golgi apparatus]

2543. transport of GT1a (cytosol to extracellular)
   GT1a [cytosol] <=> GT1a [extracellular]

2544. transport of GT1a (cytosol to Golgi apparatus)
   GT1a [cytosol] <=> GT1a [Golgi apparatus]

2545. transport of 4-hydroxy-17beta-estradiol (cytosol to extracellular)
   4-hydroxy-17beta-estradiol [cytosol] <=> 4-hydroxy-17beta-estradiol [extracellular]

2546. transport of 4-hydroxy-17beta-estradiol (cytosol to endoplasmic reticulum)
   4-hydroxy-17beta-estradiol [cytosol] <=> 4-hydroxy-17beta-estradiol [endoplasmic reticulum]

2547. transport of 4-hydroxyphenylacetate (cytosol to extracellular)
   4-hydroxyphenylacetate [cytosol] <=> 4-hydroxyphenylacetate [extracellular]

2548. transport of L-iduronic acid (cytosol to lysosome)
   H+ [cytosol] + L-iduronic acid [cytosol] <=> H+ [lysosome] + L-iduronic acid [lysosome]
   Genes: SLC17A5

2549. transport of lactose (cytosol to Golgi apparatus)
   lactose [Golgi apparatus] => lactose [cytosol]

2550. transport of lactose (cytosol to lysosome)
   lactose [cytosol] <=> lactose [lysosome]

2551. transport of mannose (cytosol to endoplasmic reticulum)
   mannose [endoplasmic reticulum] => mannose [cytosol]

2552. transport of mannose (cytosol to Golgi apparatus)
   mannose [Golgi apparatus] => mannose [cytosol]

2553. transport of methanol (cytosol to endoplasmic reticulum)
   methanol [cytosol] <=> methanol [endoplasmic reticulum]

2554. transport of Na+ and NH3 (cytosol to extracellular)
   Na+ [extracellular] + NH3 [cytosol] => Na+ [cytosol] + NH3 [extracellular]

2555. transport of NH3 (cytosol to peroxisome)
   NH3 [cytosol] <=> NH3 [peroxisome]

2556. transport of (1R,2S)-naphthalene 1,2-oxide (cytosol to extracellular)
   (1R,2S)-naphthalene 1,2-oxide [cytosol] <=> (1R,2S)-naphthalene 1,2-oxide [extracellular]

2557. transport of progesterone (cytosol to extracellular)
   progesterone [cytosol] <=> progesterone [extracellular]

2558. Acid Phosphatase (FMN), Extracellular
   FMN + H2O => Pi + riboflavin  (extracellular)
   Genes: ALPI

2559. transport of riboflavin (cytosol to extracellular)
   riboflavin [cytosol] <=> riboflavin [extracellular]

2560. transport of riboflavin (cytosol to extracellular)
   ATP [cytosol] + H2O [cytosol] + riboflavin [extracellular] => ADP [cytosol] + H+ [cytosol] + Pi [cytosol] + riboflavin [cytosol]
   Genes: SLC52A3

2561. Secretion of Riboflavin
   ATP [cytosol] + H2O [cytosol] + riboflavin [cytosol] => ADP [cytosol] + H+ [cytosol] + Pi [cytosol] + riboflavin [extracellular]
   Genes: SLC52A1 or SLC52A2
   Evidence: PMID 21854757, 20463145, 8504119
   Note: https://doi.org/10.1258/000456306775141713 chapter 12, page 291-292

2562. K Transport
   H+ [cytosol] + K+ [extracellular] <=> H+ [extracellular] + K+ [cytosol]

2563. Transport of NAD into Mitochondria
   NAD+ [cytosol] <=> NAD+ [mitochondria]

2564. (R)-Pantetheine Amidohydrolase
   H2O + pantetheine => cysteamine + pantothenate  (extracellular)

2565. Cysteamine:Oxygen Oxidoreductase, Extracellular
   cysteamine + O2 => H+ + hypotaurine  (extracellular)

2566. transport of pantothenate (cytosol to extracellular)
   Na+ [extracellular] + pantothenate [extracellular] => Na+ [cytosol] + pantothenate [cytosol]
   Genes: SLC5A6
   Evidence: PMID 10334869, 12603856, 17024033, 9516450

2567. Transport of (R)-Pantothenate
   pantothenate [extracellular] <=> pantothenate [cytosol]
   Evidence: PMID 21749321

2568. Pantothenate Transport via Sodium Symport
   2 Na+ [extracellular] + pantothenate [extracellular] => 2 Na+ [cytosol] + pantothenate [cytosol]
   Genes: SLC5A6
   Evidence: PMID 10329687, 10334869, 12646417, 15561972, 9516450

2569. Diphopshate Transporter, Mitochondrial
   PPi [cytosol] <=> PPi [mitochondria]
   Note: added during gap-filling.

2570. Transport of Ubiquinol into Lymph
   ubiquinol [cytosol] <=> ubiquinol [extracellular]
   Evidence: PMID 17482886

2571. Secretion of Sulfocysteine into Extracellular Space
   S-Sulfo-L-Cysteine [cytosol] <=> S-Sulfo-L-Cysteine [extracellular]
   Evidence: PMID 2621485

2572. Transport of Ubiquinol into Cytosol
   ubiquinol [mitochondria] <=> ubiquinol [cytosol]

2573. Transport of Ubiquinone into Mitochondria
   ubiquinone [cytosol] <=> ubiquinone [mitochondria]

2574. Transport of 3- (4-Hydroxyphenyl)Pyruvate
   4-hydroxyphenylpyruvate [extracellular] <=> 4-hydroxyphenylpyruvate [cytosol]

2575. transport of 4-hydroxyphenylpyruvate (cytosol to mitochondria)
   4-hydroxyphenylpyruvate [cytosol] + H+ [cytosol] <=> 4-hydroxyphenylpyruvate [mitochondria] + H+ [mitochondria]

2576. Transport of 3-Methyl-2-Oxobutanoate
   3-methyl-2-oxobutyrate [extracellular] <=> 3-methyl-2-oxobutyrate [cytosol]

2577. 3-Methyl-2-Oxobutanoate Mitochondrial Transport via Proton Symport
   3-methyl-2-oxobutyrate [cytosol] + H+ [cytosol] => 3-methyl-2-oxobutyrate [mitochondria] + H+ [mitochondria]
   Evidence: PMID 8428987

2578. transport of 3-methyl-2-oxobutyrate (cytosol to mitochondria)
   3-methyl-2-oxobutyrate [cytosol] <=> 3-methyl-2-oxobutyrate [mitochondria]

2579. Transport of 3-Methyl-2-Oxopentanoate
   2-oxo-3-methylvalerate [extracellular] <=> 2-oxo-3-methylvalerate [cytosol]

2580. transport of 2-oxo-3-methylvalerate (cytosol to mitochondria)
   2-oxo-3-methylvalerate [cytosol] + H+ [cytosol] => 2-oxo-3-methylvalerate [mitochondria] + H+ [mitochondria]

2581. Transport of 4-Methyl-2-Oxopentanoate
   4-methyl-2-oxopentanoate [extracellular] <=> 4-methyl-2-oxopentanoate [cytosol]

2582. transport of 4-methyl-2-oxopentanoate (cytosol to mitochondria)
   4-methyl-2-oxopentanoate [cytosol] + H+ [cytosol] => 4-methyl-2-oxopentanoate [mitochondria] + H+ [mitochondria]

2583. Transport of 5-S-Methyl-5-Thioadenosine
   5-methylthioadenosine [extracellular] <=> 5-methylthioadenosine [cytosol]

2584. Transport of 5-Oxoprolinate
   5-oxoproline [extracellular] + 2 Na+ [extracellular] <=> 5-oxoproline [cytosol] + 2 Na+ [cytosol]

2585. Transport of S-Adenosyl-L-Homocysteine
   SAH [extracellular] <=> SAH [cytosol]

2586. Transport of 5-Amino-1- (5-Phospho-D-Ribosyl)Imidazole-4-Carboxamide, EC 1.1.1.44
   AICAR [extracellular] <=> AICAR [cytosol]

2587. Transport of Anthranilate
   anthranilate [extracellular] <=> anthranilate [cytosol]

2588. Transport of N-Carbamoyl-L-Aspartate
   N-carbamoyl-L-aspartate [extracellular] <=> N-carbamoyl-L-aspartate [cytosol]

2589. transport of GSH (cytosol to peroxisome)
   GSH [cytosol] => GSH [peroxisome]

2590. transport of SAM (cytosol to mitochondria)
   SAM [cytosol] => SAM [mitochondria]
   Genes: SLC25A26
   Evidence: PMID 14674884

2591. transport of NADPH (cytosol to lysosome)
   NADPH [cytosol] => NADPH [lysosome]

2592. transport of NADPH (cytosol to nucleus)
   NADPH [cytosol] <=> NADPH [nucleus]

2593. transport of ADP (cytosol to lysosome)
   ADP [cytosol] => ADP [lysosome]

2594. transport of FAD (cytosol to mitochondria)
   FAD [cytosol] => FAD [mitochondria]
   Genes: SLC25A32
   Evidence: PMID 32166001

2595. Transport of Glyceraldehyde
   glyceraldehyde [extracellular] + Na+ [extracellular] <=> glyceraldehyde [cytosol] + Na+ [cytosol]

2596. transport of XTP (cytosol to extracellular)
   XTP [cytosol] <=> XTP [extracellular]

2597. transport of itaconate (cytosol to mitochondria)
   itaconate [cytosol] <=> itaconate [mitochondria]

2598. transport of itaconate (cytosol to extracellular)
   itaconate [cytosol] <=> itaconate [extracellular]

2599. transport of estriol (cytosol to extracellular)
   estriol [cytosol] <=> estriol [extracellular]

2600. transport of D-arginine (cytosol to peroxisome)
   D-arginine [cytosol] <=> D-arginine [peroxisome]
   Genes: PXMP2
   Evidence: PMID 19352492
   Note: PXMP2 forms a non-selective pore in the peroxisomal membrane; Pxmp2-/- mice keep part of this permeability (PMID:19352492)

2601. transport of D-arginine (cytosol to extracellular)
   D-arginine [cytosol] <=> D-arginine [extracellular]

2602. transport of ADP-glucose (cytosol to extracellular)
   ADP-glucose [cytosol] <=> ADP-glucose [extracellular]

2603. transport of ADP-mannose (cytosol to extracellular)
   ADP-mannose [cytosol] <=> ADP-mannose [extracellular]

2604. transport of D-ribulose (cytosol to extracellular)
   D-ribulose [cytosol] <=> D-ribulose [extracellular]

2605. transport of glucose-1,6-bisphosphate (cytosol to extracellular)
   glucose-1,6-bisphosphate [cytosol] <=> glucose-1,6-bisphosphate [extracellular]

2606. transport of hyodeoxycholate (cytosol to extracellular)
   hyodeoxycholate [cytosol] <=> hyodeoxycholate [extracellular]

2607. transport of glycodeoxycholate (cytosol to extracellular)
   glycodeoxycholate [cytosol] <=> glycodeoxycholate [extracellular]

2608. transport of agmatine (cytosol to extracellular)
   agmatine [cytosol] <=> agmatine [extracellular]
   Genes: SLC22A2

2609. transport of agmatine (cytosol to mitochondria)
   agmatine [cytosol] <=> agmatine [mitochondria]

2610. transport of Fe3+ (cytosol to extracellular)
   Fe3+ [extracellular] => Fe3+ [cytosol]
   Genes: HEPH or SLC40A1

2611. transport of quinidine (cytosol to extracellular)
   H+ [cytosol] + quinidine [extracellular] => H+ [extracellular] + quinidine [cytosol]
   Genes: SLC67A1

2612. transport of Mg2+ (cytosol to extracellular)
   Mg2+ [extracellular] => Mg2+ [cytosol]
   Genes: SLC41A1 or SLC41A2

2613. transport of Cu2+ (cytosol to extracellular)
   Cu2+ [extracellular] => Cu2+ [cytosol]
   Genes: SLC31A1

2614. transport of lipoic acid (cytosol to extracellular)
   lipoic acid [extracellular] + 2 Na+ [extracellular] => lipoic acid [cytosol] + 2 Na+ [cytosol]
   Genes: SLC5A6
   Evidence: PMID 9516450, 10329687, 15561972

2615. transport of 1,2-diacylglycerol-LD-PE pool (cytosol to endoplasmic reticulum)
   1,2-diacylglycerol-LD-PE pool [endoplasmic reticulum] => 1,2-diacylglycerol-LD-PE pool [cytosol]

2616. transport of LacCer pool (cytosol to endoplasmic reticulum)
   LacCer pool [endoplasmic reticulum] <=> LacCer pool [cytosol]

2617. transport of LacCer pool (cytosol to Golgi apparatus)
   LacCer pool [cytosol] <=> LacCer pool [Golgi apparatus]

2618. transport of LacCer pool (cytosol to lysosome)
   LacCer pool [cytosol] <=> LacCer pool [lysosome]

2619. transport of LacCer pool (cytosol to extracellular)
   LacCer pool [cytosol] <=> LacCer pool [extracellular]

2620. Lactosylceramide Endocytosis
   LacCer pool [extracellular] => LacCer pool [Golgi apparatus]

2621. Lactosylceramide Endocytosis
   LacCer pool [extracellular] => LacCer pool [lysosome]

2622. transport of GSSG (cytosol to endoplasmic reticulum)
   GSSG [endoplasmic reticulum] <=> GSSG [cytosol]

2623. Oxidized Glutathione Irreversible Active Transport (Rbc)
   ATP [cytosol] + GSSG [cytosol] + H2O [cytosol] => ADP [cytosol] + GSSG [extracellular] + H+ [cytosol] + Pi [cytosol]
   Evidence: PMID 21749716

2624. transport of gpi_sig (cytosol to endoplasmic reticulum)
   gpi_sig [endoplasmic reticulum] <=> gpi_sig [cytosol]

2625. transport of gpi_sig (cytosol to extracellular)
   gpi_sig [cytosol] <=> gpi_sig [extracellular]

2626. transport of m3gacpail_prot heparan sulfate (cytosol to endoplasmic reticulum)
   m3gacpail_prot heparan sulfate [endoplasmic reticulum] <=> m3gacpail_prot heparan sulfate [cytosol]

2627. transport of m3gacpail_prot heparan sulfate (cytosol to extracellular)
   m3gacpail_prot heparan sulfate [cytosol] <=> m3gacpail_prot heparan sulfate [extracellular]

2628. transport of mem2emgacpail_prot heparan sulfate (cytosol to endoplasmic reticulum)
   mem2emgacpail_prot heparan sulfate [endoplasmic reticulum] <=> mem2emgacpail_prot heparan sulfate [cytosol]

2629. transport of mem2emgacpail_prot heparan sulfate (cytosol to extracellular)
   mem2emgacpail_prot heparan sulfate [cytosol] <=> mem2emgacpail_prot heparan sulfate [extracellular]

2630. transport of dem2emgacpail_prot heparan sulfate (cytosol to endoplasmic reticulum)
   dem2emgacpail_prot heparan sulfate [endoplasmic reticulum] <=> dem2emgacpail_prot heparan sulfate [cytosol]

2631. transport of dem2emgacpail_prot heparan sulfate (cytosol to extracellular)
   dem2emgacpail_prot heparan sulfate [cytosol] <=> dem2emgacpail_prot heparan sulfate [extracellular]

2632. transport of dgpi_prot heparan sulfate (cytosol to endoplasmic reticulum)
   dgpi_prot heparan sulfate [endoplasmic reticulum] <=> dgpi_prot heparan sulfate [cytosol]

2633. transport of dgpi_prot heparan sulfate (cytosol to extracellular)
   dgpi_prot heparan sulfate [cytosol] <=> dgpi_prot heparan sulfate [extracellular]

2634. transport of ethanolamine-phosphate (cytosol to endoplasmic reticulum)
   ethanolamine-phosphate [endoplasmic reticulum] <=> ethanolamine-phosphate [cytosol]

2635. Transport of Ethanolamine Phosphate
   ethanolamine-phosphate [extracellular] <=> ethanolamine-phosphate [cytosol]

2636. transport of L-iduronic acid (cytosol to extracellular)
   L-iduronic acid [cytosol] => L-iduronic acid [extracellular]

2637. transport of 4-aminobutanal (cytosol to extracellular)
   4-aminobutanal [cytosol] <=> 4-aminobutanal [extracellular]

2638. transport of alloxan (cytosol to extracellular)
   alloxan [cytosol] <=> alloxan [extracellular]

2639. transport of sphingosine (cytosol to extracellular)
   sphingosine [cytosol] <=> sphingosine [extracellular]

2640. transport of ADP-ribose-2-phosphate (cytosol to extracellular)
   ADP-ribose-2-phosphate [cytosol] <=> ADP-ribose-2-phosphate [extracellular]

2641. transport of G00040 (cytosol to extracellular)
   G00040 [cytosol] <=> G00040 [extracellular]

2642. transport of G00079 (cytosol to extracellular)
   G00079 [cytosol] <=> G00079 [extracellular]

2643. transport of G00082 (cytosol to extracellular)
   G00082 [cytosol] <=> G00082 [extracellular]

2644. transport of G00083 (cytosol to extracellular)
   G00083 [cytosol] <=> G00083 [extracellular]

2645. transport of V3(NeuAc)2-Gb5Cer (cytosol to extracellular)
   V3(NeuAc)2-Gb5Cer [cytosol] <=> V3(NeuAc)2-Gb5Cer [extracellular]

2646. transport of G00086 (cytosol to extracellular)
   G00086 [cytosol] <=> G00086 [extracellular]

2647. transport of homovanillate (cytosol to extracellular)
   homovanillate [cytosol] => homovanillate [extracellular]

2648. transport of 4-hydroxyretinoic acid (cytosol to extracellular)
   4-hydroxy-all-trans-retinoate [cytosol] <=> 4-hydroxy-all-trans-retinoate [extracellular]

2649. transport of 3-deoxy-D-glycero-D-galacto-2... (cytosol to extracellular)
   3-deoxy-D-glycero-D-galacto-2-nonulosonic acid [cytosol] <=> 3-deoxy-D-glycero-D-galacto-2-nonulosonic acid [extracellular]

2650. transport of eumelanin (cytosol to extracellular)
   eumelanin [cytosol] <=> eumelanin [extracellular]

2651. transport of 1,2-diacylglycerol-LD-TAG pool (cytosol to Golgi apparatus)
   1,2-diacylglycerol-LD-TAG pool [Golgi apparatus] => 1,2-diacylglycerol-LD-TAG pool [cytosol]

2652. transport of AMP (cytosol to Golgi apparatus)
   AMP [Golgi apparatus] <=> AMP [cytosol]

2653. transport of phosphatidate-LD-PC pool (cytosol to Golgi apparatus)
   phosphatidate-LD-PC pool [Golgi apparatus] => phosphatidate-LD-PC pool [cytosol]

2654. phosphatidate-LD-PC pool transport(Cytosol to Mitochondria)
   phosphatidate-LD-PC pool [cytosol] <=> phosphatidate-LD-PC pool [mitochondria]

2655. transport of n5m2masn (cytosol to Golgi apparatus)
   n5m2masn [Golgi apparatus] <=> n5m2masn [cytosol]

2656. transport of n5m2masn (cytosol to extracellular)
   n5m2masn [cytosol] <=> n5m2masn [extracellular]

2657. transport of glcnac-alpha-1,4-core 2 (cytosol to Golgi apparatus)
   glcnac-alpha-1,4-core 2 [Golgi apparatus] <=> glcnac-alpha-1,4-core 2 [cytosol]

2658. transport of glcnac-alpha-1,4-core 2 (cytosol to extracellular)
   glcnac-alpha-1,4-core 2 [cytosol] <=> glcnac-alpha-1,4-core 2 [extracellular]

2659. transport of core 5 (cytosol to Golgi apparatus)
   core 5 [Golgi apparatus] <=> core 5 [cytosol]

2660. transport of core 5 (cytosol to extracellular)
   core 5 [cytosol] <=> core 5 [extracellular]

2661. transport of core 7 (cytosol to Golgi apparatus)
   core 7 [Golgi apparatus] <=> core 7 [cytosol]

2662. transport of core 7 (cytosol to extracellular)
   core 7 [cytosol] <=> core 7 [extracellular]

2663. transport of core 8 (cytosol to Golgi apparatus)
   core 8 [Golgi apparatus] <=> core 8 [cytosol]

2664. transport of core 8 (cytosol to extracellular)
   core 8 [cytosol] <=> core 8 [extracellular]

2665. transport of fatty acid pool (cytosol to lysosome)
   fatty acid pool [lysosome] => fatty acid pool [cytosol]

2666. transport of fatty acid pool (cytosol to extracellular)
   fatty acid pool [cytosol] => fatty acid pool [extracellular]

2667. fatty acid pool transport (Cytosol to Peroxisome)
   fatty acid pool [cytosol] <=> fatty acid pool [peroxisome]

2668. transport of tetrahydrobiopterin (cytosol to nucleus)
   tetrahydrobiopterin [nucleus] <=> tetrahydrobiopterin [cytosol]

2669. Transport of 5,6,7,8-Tetrahydrobiopterin
   tetrahydrobiopterin [cytosol] <=> tetrahydrobiopterin [extracellular]
   Evidence: PMID 24870542

2670. transport of glycolate (cytosol to mitochondria)
   glycolate [mitochondria] <=> glycolate [cytosol]

2671. transport of glycolate (cytosol to peroxisome)
   glycolate [cytosol] => glycolate [peroxisome]
   Genes: PXMP2
   Evidence: PMID 19352492
   Note: PXMP2 forms a non-selective pore in the peroxisomal membrane; Pxmp2-/- mice keep part of this permeability (PMID:19352492)

2672. Diffusion of Glycolate
   glycolate [cytosol] <=> glycolate [extracellular]

2673. transport of indoleacetate (cytosol to mitochondria)
   indoleacetate [mitochondria] <=> indoleacetate [cytosol]

2674. Transport of Indole-3-Acetate
   indoleacetate [cytosol] <=> indoleacetate [extracellular]

2675. transport of L-1-pyrroline-3-hydroxy-5-carboxylate (cytosol to mitochondria)
   L-1-pyrroline-3-hydroxy-5-carboxylate [mitochondria] <=> L-1-pyrroline-3-hydroxy-5-carboxylate [cytosol]

2676. transport of OAA (cytosol to peroxisome)
   OAA [peroxisome] <=> OAA [cytosol]
   Genes: PXMP2
   Evidence: PMID 19352492
   Note: PXMP2 forms a non-selective pore in the peroxisomal membrane; Pxmp2-/- mice keep part of this permeability (PMID:19352492)

2677. Transport of Oxaloacetate, Proton Symport
   H+ [cytosol] + OAA [cytosol] <=> H+ [extracellular] + OAA [extracellular]
   Evidence: PMID 10722937

2678. transport of deoxycholoyl-CoA (cytosol to endoplasmic reticulum)
   deoxycholoyl-CoA [endoplasmic reticulum] <=> deoxycholoyl-CoA [cytosol]

2679. transport of deoxycholoyl-CoA (cytosol to peroxisome)
   deoxycholoyl-CoA [cytosol] <=> deoxycholoyl-CoA [peroxisome]

2680. transport of dolichol (cytosol to extracellular)
   dolichol [cytosol] => dolichol [extracellular]

2681. Transport of 3-Hydroxyanthranilate
   3-hydroxyanthranilate [extracellular] <=> 3-hydroxyanthranilate [cytosol]

2682. transport of phosphatidate-LD-PC pool (cytosol to endoplasmic reticulum)
   phosphatidate-LD-PC pool [endoplasmic reticulum] => phosphatidate-LD-PC pool [cytosol]

2683. exchange of NADP+ and NADPH (cytosol to nucleus)
   NADP+ [cytosol] + NADPH [nucleus] <=> NADP+ [nucleus] + NADPH [cytosol]

2684. transport of glycogen (cytosol to extracellular)
   glycogen [cytosol] <=> glycogen [extracellular]

2685. transport of glycophosphatidylinositol... (cytosol to endoplasmic reticulum)
   glycophosphatidylinositol-(GPI)-anchored-protein-precursor [endoplasmic reticulum] <=> glycophosphatidylinositol-(GPI)-anchored-protein-precursor [cytosol]

2686. transport of glycophosphatidylinositol... (cytosol to extracellular)
   glycophosphatidylinositol-(GPI)-anchored-protein-precursor [cytosol] <=> glycophosphatidylinositol-(GPI)-anchored-protein-precursor [extracellular]

2687. transport of (10Z)-heptadecenoic acid (cytosol to lysosome)
   (10Z)-heptadecenoic acid [lysosome] => (10Z)-heptadecenoic acid [cytosol]